Phosphatidylethanolamine Biosynthesis PE(20:2(11Z,14Z)/18:3(6Z,9Z,12Z)) (PW133134)

Organism: Mus musculus
Category: Metabolic
Propagated by homology from PW016342

Description
Phosphatidylethanolamines (PE) are a class of phospholipids that incorporate a phosphoric acid headgroup into a diacylglycerol backbone. They are the second most abundant phospholipid in eukaryotic cell membranes, and contrary to phosphatidylcholine, it is concentrated with phosphatidylserine in the cell membrane's inner leaflet. In Homo sapiens, there exist two phosphatidylethanolamine biosynthesis pathways. In the visualization, all enzymes that are dark green in colour are membrane-localized. The first pathway synthesizes phosphatidylethanolamine from ethanolamine via the Kennedy pathway. First, the cytosol-localized enzyme choline/ethanolamine kinase catalyzes the conversion of choline into phosphocholine. Second, choline-phosphate cytidylyltransferase, localized to the endoplasmic reticulum membrane, catalyzes the conversion of phosphocholine to CDP-choline. Last, choline/ethanolaminephosphotransferase catalyzes phosphatidylcholine biosynthesis from CDP-choline. It requires either magnesium or manganese ions as cofactors. Phosphatidylethanolamine is also synthesized from phosphatidylserine at the mitochondrial inner membrane by phosphatidylserine decarboxylase. Phosphatidylserine, itself, is synthesized using a base-exchange reaction with phosphatidylcholine. This reaction is catalyzed by phosphatidylserine synthase which is located in the endoplasmic reticulum membrane.

Reactions among these elements
1. Ethanolamine + Adenosine triphosphate => O-Phosphoethanolamine + Adenosine diphosphate + Hydrogen Ion; enzyme: Choline/ethanolamine kinase (Chka)
2. Cytidine triphosphate + O-Phosphoethanolamine => Pyrophosphate + CDP-ethanolamine; enzyme: Ethanolamine-phosphate cytidylyltransferase (Pcyt2)
3. CDP-ethanolamine + DG(20:2(11Z,14Z)/18:3(6Z,9Z,12Z)/0:0) => Cytidine monophosphate + PE(20:2(11Z,14Z)/18:3(6Z,9Z,12Z)); enzyme: Choline/ethanolaminephosphotransferase
4. PC(20:2(11Z,14Z)/18:3(6Z,9Z,12Z)) + L-Serine => Choline + PS(20:2(11Z,14Z)/18:3(6Z,9Z,12Z)); enzyme: Phosphatidylserine synthase
5. PS(20:2(11Z,14Z)/18:3(6Z,9Z,12Z)) => PE(20:2(11Z,14Z)/18:3(6Z,9Z,12Z)) + Carbon dioxide; enzyme: Phosphatidylserine decarboxylase

Proteins
Ethanolamine-phosphate cytidylyltransferase (Pcyt2, Q922E4)

Metabolites
Adenosine diphosphate; Adenosine triphosphate; Carbon dioxide; CDP-ethanolamine; Choline; Cytidine monophosphate; Cytidine triphosphate; DG(20:2(11Z,14Z)/18:3(6Z,9Z,12Z)/0:0); Ethanolamine; Hydrogen Ion; L-Serine; O-Phosphoethanolamine; PC(20:2(11Z,14Z)/18:3(6Z,9Z,12Z)); PE(20:2(11Z,14Z)/18:3(6Z,9Z,12Z)); Phosphatidylcholine; PS(20:2(11Z,14Z)/18:3(6Z,9Z,12Z)); Pyrophosphate